One subsystem of AGORA2 Campylobacter jejuni subsp jejuni 1798, a genome-scale metabolic model of Campylobacter jejuni subsp jejuni 1798, version 2.01: 9 reactions and 16 genes.

- FAD + D-gluconate -> 2-Dehydro-D-gluconate + FADH2 in the cytosol. gluconate 2-dehydrogenase (acceptor) (EC 1.1.99.3), encoded by CJE75_RS00870.
- Sedoheptulose 1,7-bisphosphate <-> Dihydroxyacetone phosphate + D-Erythrose 4-phosphate in the cytosol. Sedoheptulose 1,7-bisphosphate D-glyceraldehyde-3-phosphate-lyase (EC 4.1.2.13), encoded by CJE75_RS04990.
- Glyceraldehyde 3-phosphate + Sedoheptulose 7-phosphate <-> D-Erythrose 4-phosphate + D-Fructose 6-phosphate in the cytosol. Transaldolase (EC 2.2.1.2), encoded by (CJE75_RS03135 or WP_002896364.1) or WP_002852093.1.
- D-Erythrose 4-phosphate + D-xylulose 5-phosphate(2-) <-> D-Fructose 6-phosphate + Glyceraldehyde 3-phosphate in the cytosol. Transketolase (EC 2.2.1.1), encoded by CJE75_RS02200 or WP_002894724.1.
- H+ + Thiamine diphosphate + D-xylulose 5-phosphate(2-) <-> alpha,beta-Dihydroxyethyl-ThDP + Glyceraldehyde 3-phosphate in the cytosol. D-xylulose-5-phosphate:thiamin diphosphate glycolaldehydetransferase, encoded by WP_002858717.1.
- alpha-D-Ribose 5-phosphate + D-xylulose 5-phosphate(2-) <-> Glyceraldehyde 3-phosphate + Sedoheptulose 7-phosphate in the cytosol. Transketolase (EC 2.2.1.1), encoded by WP_002894724.1 or CJE75_RS02200.
- ATP + alpha-D-Ribose 5-phosphate <-> AMP + H+ + 5-Phospho-alpha-D-ribose 1-diphosphate in the cytosol. Phosphoribosylpyrophosphate Synthetase (EC 2.7.6.1), encoded by CJE75_RS01525 or WP_002868123.1.
- alpha-D-Ribose 5-phosphate <-> D-ribulose 5-phosphate(2-) in the cytosol. Ribose-5-Phosphate Isomerase (EC 5.3.1.6), encoded by WP_002894700.1 or CJE75_RS01485.
- D-ribulose 5-phosphate(2-) <-> D-xylulose 5-phosphate(2-) in the cytosol. Ribulose 5-Phosphate 3-Epimerase (EC 5.1.3.1), encoded by (WP_002858571.1 or CJE75_RS03385) or (WP_002895072.1 or CJE75_RS00020).

Genes: CJE75_RS00870, CJE75_RS04990, CJE75_RS01525, WP_002868123.1, WP_002858571.1, CJE75_RS03385, WP_002895072.1, CJE75_RS00020, WP_002894700.1, CJE75_RS01485, CJE75_RS03135, WP_002896364.1, WP_002852093.1, WP_002858717.1, WP_002894724.1, CJE75_RS02200

Subsystem: Pentose phosphate pathway